# Bacterial secretion system - Streptococcus dysgalactiae subsp. equisimilis 167
KEGG pathway sdq03070
Organism: Streptococcus dysgalactiae subsp. equisimilis 167 (Prokaryotes > Bacteria > Bacilli > Streptococcus)
Derived from the reference map by orthology, which does not show that the pathway is active here.
Class: Environmental Information Processing > Membrane transport

## Genes
- secE (SDSE167_2134): preprotein translocase subunit [K03073]
- secG (SDSE167_0589): preprotein translocase subunit [K03075]
- secY (SDSE167_0094): preprotein translocase subunit [K03076]
- yajC (SDSE167_0249): preprotein translocase subunit [K03210]
- oxaA (SDSE167_2030): membrane protein [K03217]
- SDSE167_0443: OxaA-like protein [K03217]
- secA (SDSE167_1926): preprotein translocase subunit [K03070; EC 7.4.2.8]
- ftzY (SDSE167_0632): cell division protein [K03110]
- ffh (SDSE167_1061): signal recognition particle subunit [K03106; EC 3.6.5.4]
